Cysteine Metabolism in an organism or community that the file does not name
Subsystem of CS_bin_15_pep (JianfengLiu1/Biohydrogen_GEMs_iMeta), a genome-scale metabolic model of an organism or community that the file does not name. It holds 12 reactions and 12 genes.
The model file names no subsystems; reactions are grouped by the subsystem or pathway that their identifiers have in BiGG, VMH, KEGG or MetaCyc, so a group may be only a fragment of its pathway.

1. 3-sulfino-alanine transaminase (irreversible), EC 2.6.1.1
   3-Sulfino-L-alanine + 2-Oxoglutarate + H+ <=> 3-Sulfinopyruvate + L-Glutamate  (cytosol)

2. Adenylyl-sulfate kinase, EC 2.7.1.25
   Adenosine 5'-phosphosulfate + ATP => ADP + H+ + 3'-Phosphoadenylyl sulfate  (cytosol)
   Genes: CS_bin_15_GM001955

3. Phosphoadenylyl-sulfate reductase (thioredoxin), EC 1.8.4.8
   3'-Phosphoadenylyl sulfate + Reduced thioredoxin => 2 H+ + Adenosine 3',5'-bisphosphate + Sulfite + Oxidized thioredoxin  (cytosol)
   Genes: CS_bin_15_GM001282

4. 3',5'-bisphosphate nucleotidase, EC 3.1.3.7, 3.1.3.97
   H2O + Adenosine 3',5'-bisphosphate => AMP + Phosphate  (cytosol)
   Genes: CS_bin_15_GM001473

5. Alanyl aminopeptidase (cys-gly), EC 3.4.11.1, 3.4.11.2, 3.4.11.23, 3.4.13.-, 3.4.13.18
   Cys Gly + H2O => L-Cysteine + Glycine  (cytosol)
   Genes: CS_bin_15_GM000122 or CS_bin_15_GM000683 or CS_bin_15_GM002015 or (CS_bin_15_GM001491 and CS_bin_15_GM001583)

6. Cysteine Desulfhydrase, EC 4.4.1.1, 4.4.1.28, 4.4.1.8
   L-Cysteine + H2O => Hydrogen sulfide + Ammonium + Pyruvate  (cytosol)
   Genes: CS_bin_15_GM001266 or CS_bin_15_GM002024

7. Cysteine synthase, EC 2.5.1.47, 2.5.1.65
   O-Acetyl-L-serine + Hydrogen sulfide => Acetate + L-Cysteine + H+  (cytosol)
   Genes: CS_bin_15_GM002128

8. Cysteine transaminase, EC 2.6.1.1, 2.6.1.3
   2-Oxoglutarate + L-Cysteine => L-Glutamate + Mercaptopyruvate  (cytosol)
   Genes: CS_bin_15_GM001540

9. Cysteine synthase, EC 2.5.1.47, 2.5.1.65
   O-Acetyl-L-serine + Hydrogen sulfide => Acetate + L-Cysteine + H+  (cytosol)
   Genes: CS_bin_15_GM002128

10. ASPA2
   3-Sulfino-L-alanine + 2-Oxoglutarate + H+ => 3-Sulfinopyruvate + L-Glutamate  (cytosol)
   Genes: CS_bin_15_GM001540

11. Serine O-acetyltransferase, EC 2.3.1.30
   Acetyl-CoA + L-Serine <=> O-Acetyl-L-serine + CoA  (cytosol)

12. Cysteine synthase  Thiosulfate, EC 2.5.1.47, 2.5.1.49, 4.2.99.8
   O-Acetyl-L-serine + Reduced thioredoxin + Thiosulfate => Acetate + L-Cysteine + H+ + Sulfite + Oxidized thioredoxin  (cytosol)
   Genes: CS_bin_15_GM002128

Genes: CS_bin_15_GM001955, CS_bin_15_GM002128, CS_bin_15_GM000122, CS_bin_15_GM000683, CS_bin_15_GM002015, CS_bin_15_GM001491, CS_bin_15_GM001583, CS_bin_15_GM001540, CS_bin_15_GM001473, CS_bin_15_GM001266, CS_bin_15_GM002024, CS_bin_15_GM001282